Transport in Lacticaseibacillus saniviri JCM 17471 = DSM 24301
Subsystem of Lactobacillus saniviri JCM 17471 = DSM 24301 (Tjmoutinho/Lactobacillus), a genome-scale metabolic model of Lacticaseibacillus saniviri JCM 17471 = DSM 24301. It holds 99 reactions and 78 genes.
The model file names no subsystems; reactions are grouped by the subsystem or pathway that their identifiers have in BiGG, VMH, KEGG or MetaCyc, so a group may be only a fragment of its pathway.

1. hydrogenase (ubiquinone-8: 2 protons), EC 1.18.99.1
   2 H+ [cytosol] + H2 [cytosol] + Ubiquinone-8 [cytosol] => 2 H+ [extracellular] + Ubiquinol-8 [cytosol]
   Genes: 1293598_._4_._peg_._660

2. L-methionine R-oxide transport via ABC system
   H2O [cytosol] + ATP [cytosol] + L-methionine R-oxide [extracellular] => ADP [cytosol] + Phosphate [cytosol] + H+ [cytosol] + L-methionine R-oxide [cytosol]
   Genes: (1293598_._4_._peg_._1664 or 1293598_._4_._peg_._1665 or 1293598_._4_._peg_._1670) and 1293598_._4_._peg_._1662

3. Lead (Pb+2) ABC transporter
   H2O [cytosol] + ATP [cytosol] + Pb [cytosol] => ADP [cytosol] + Phosphate [cytosol] + H+ [cytosol] + Pb [extracellular]
   Genes: 1293598_._4_._peg_._1021 or 1293598_._4_._peg_._1636 or 1293598_._4_._peg_._472

4. glycine transport in/out via proton symport, EC 2.A.3.1.-
   Glycine [extracellular] + H+ [extracellular] <=> Glycine [cytosol] + H+ [cytosol]
   Genes: 1293598_._4_._peg_._1048

5. oligopeptide-transporting ATPase, EC 3.6.3.23, 3.A.1.5.-
   H2O [cytosol] + ATP [cytosol] + L-alanylglycine [extracellular] => ADP [cytosol] + Phosphate [cytosol] + H+ [cytosol] + L-alanylglycine [cytosol]
   Genes: (1293598_._4_._peg_._2371 or 1293598_._4_._peg_._926) or (1293598_._4_._peg_._2373 or 1293598_._4_._peg_._928) or (1293598_._4_._peg_._2372 or 1293598_._4_._peg_._925) or (1293598_._4_._peg_._2104 or 1293598_._4_._peg_._2375 or 1293598_._4_._peg_._929)

6. Dipeptide transport via ABC system (ala-thr), EC 3.A.1.5.-
   H2O [cytosol] + ATP [cytosol] + ala-L-Thr-L [extracellular] => ADP [cytosol] + Phosphate [cytosol] + H+ [cytosol] + ala-L-Thr-L [cytosol]
   Genes: (1293598_._4_._peg_._2371 or 1293598_._4_._peg_._926) or (1293598_._4_._peg_._2373 or 1293598_._4_._peg_._928) or (1293598_._4_._peg_._2372 or 1293598_._4_._peg_._925) or (1293598_._4_._peg_._2104 or 1293598_._4_._peg_._2375 or 1293598_._4_._peg_._929)

7. Dipeptide transport via ABC system (ala-glu), EC 3.A.1.5.-
   H2O [cytosol] + ATP [cytosol] + ala-L-glu-L [extracellular] => ADP [cytosol] + Phosphate [cytosol] + H+ [cytosol] + ala-L-glu-L [cytosol]
   Genes: (1293598_._4_._peg_._2371 or 1293598_._4_._peg_._926) or (1293598_._4_._peg_._2373 or 1293598_._4_._peg_._928) or (1293598_._4_._peg_._2372 or 1293598_._4_._peg_._925) or (1293598_._4_._peg_._2104 or 1293598_._4_._peg_._2375 or 1293598_._4_._peg_._929)

8. salicin transport via PEP:Pyr PTS
   Phosphoenolpyruvate [cytosol] + Salicin [extracellular] <=> Pyruvate [cytosol] + Salicin-6P [cytosol]
   Genes: 1293598_._4_._peg_._1024

9. D-glucosamine transport via PEP:Pyr PTS
   Phosphoenolpyruvate [cytosol] + GLUM [extracellular] <=> Pyruvate [cytosol] + D-Glucosamine phosphate [cytosol]
   Genes: 1293598_._4_._peg_._1024

10. D-fructose transport via PEP:Pyr PTS
   Phosphoenolpyruvate [cytosol] + D-Fructose [extracellular] <=> Pyruvate [cytosol] + D-fructose-1-phosphate [cytosol]
   Genes: (1293598_._4_._peg_._1510 or 1293598_._4_._peg_._467) and (1293598_._4_._peg_._1510 or 1293598_._4_._peg_._467) and 1293598_._4_._peg_._1024 and 1293598_._4_._peg_._1510

11. mannitol transport via PEP:Pyr PTS
   Phosphoenolpyruvate [cytosol] + D-Mannitol [extracellular] <=> Pyruvate [cytosol] + D-mannitol-1-phosphate [cytosol]
   Genes: 1293598_._4_._peg_._1024 and 1293598_._4_._peg_._1679 and 1293598_._4_._peg_._1679 and 1293598_._4_._peg_._1681

12. maltose transport via PEP:Pyr PTS
   Phosphoenolpyruvate [cytosol] + Maltose [extracellular] <=> Pyruvate [cytosol] + maltose-6-phosphate [cytosol]
   Genes: 1293598_._4_._peg_._1024

13. sucrose transport via PEP:Pyr PTS
   Phosphoenolpyruvate [cytosol] + Sucrose [extracellular] <=> Pyruvate [cytosol] + 6-Phosphosucrose [cytosol]
   Genes: 1293598_._4_._peg_._1024 and 1293598_._4_._peg_._1244 and 1293598_._4_._peg_._1244

14. Galactitol transport via PEP:Pyr PTS
   Phosphoenolpyruvate [cytosol] + Dulcose [extracellular] <=> Pyruvate [cytosol] + Galactitol 1-phosphate [cytosol]
   Genes: 1293598_._4_._peg_._1024

15. N-Acetyl-D-glucosamine transport via PEP:Pyr PTS
   Phosphoenolpyruvate [cytosol] + N-Acetyl-D-glucosamine [extracellular] <=> Pyruvate [cytosol] + N-Acetyl-D-glucosamine 6-phosphate [cytosol]
   Genes: 1293598_._4_._peg_._1024 and 1293598_._4_._peg_._2056 and 1293598_._4_._peg_._2056

16. arbutin transport via PEP:Pyr PTS
   Phosphoenolpyruvate [cytosol] + Ursin [extracellular] <=> Pyruvate [cytosol] + Arbutin-6P [cytosol]
   Genes: 1293598_._4_._peg_._1024

17. D-sorbitol transport via PEP:Pyr PTS
   Phosphoenolpyruvate [cytosol] + Sorbitol [extracellular] <=> Pyruvate [cytosol] + Sorbitol 6-phosphate [cytosol]
   Genes: 1293598_._4_._peg_._1024

18. D-mannose transport via PEP:Pyr PTS
   Phosphoenolpyruvate [cytosol] + D-Mannose [extracellular] <=> Pyruvate [cytosol] + D-mannose-6-phosphate [cytosol]
   Genes: 1293598_._4_._peg_._1708 or (1293598_._4_._peg_._1024 and 1293598_._4_._peg_._1706 and 1293598_._4_._peg_._1706 and 1293598_._4_._peg_._1707)

19. D-glucose transport via PEP:Pyr PTS
   D-Glucose [extracellular] + Phosphoenolpyruvate [cytosol] <=> Pyruvate [cytosol] + D-glucose-6-phosphate [cytosol]
   Genes: 1293598_._4_._peg_._1024

20. trehalose transport via PEP:Pyr PTS
   Phosphoenolpyruvate [cytosol] + TRHL [extracellular] <=> Pyruvate [cytosol] + Trehalose 6-phosphate [cytosol]
   Genes: (1293598_._4_._peg_._2141 or 1293598_._4_._peg_._80) and (1293598_._4_._peg_._2141 or 1293598_._4_._peg_._80) and 1293598_._4_._peg_._1024

21. cellobiose transport via PEP:Pyr PTS
   Phosphoenolpyruvate [cytosol] + CELB [extracellular] <=> Pyruvate [cytosol] + cellobiose 6-phoshate [cytosol]
   Genes: ((1293598_._4_._peg_._1773 or 1293598_._4_._peg_._2472 or 1293598_._4_._peg_._672) and (1293598_._4_._peg_._2151 or 1293598_._4_._peg_._674)) or (1293598_._4_._peg_._1870 or 1293598_._4_._peg_._673)

22. Cadmium-translocating P-type ATPase, EC 3.6.3.3, 3.6.3.46, 3.A.3.-.-
   H2O [cytosol] + ATP [cytosol] + Cd2+ [cytosol] => ADP [cytosol] + Phosphate [cytosol] + H+ [cytosol] + Cd2+ [extracellular]
   Genes: 1293598_._4_._peg_._1021 or 1293598_._4_._peg_._1636 or 1293598_._4_._peg_._472

23. H2Ot5
   H2O [cytosol] => H2O [extracellular]

24. glycerol-3-phosphate transport in via proton symport
   H+ [extracellular] + Glycerol-3-phosphate [extracellular] <=> H+ [cytosol] + Glycerol-3-phosphate [cytosol]
   Genes: 1293598_._4_._peg_._2057

25. oligopeptide-transporting ATPase, EC 3.6.3.23, 3.A.1.5.-
   H2O [cytosol] + ATP [cytosol] + Cys-Gly [extracellular] => ADP [cytosol] + Phosphate [cytosol] + H+ [cytosol] + Cys-Gly [cytosol]
   Genes: (1293598_._4_._peg_._2371 or 1293598_._4_._peg_._926) or (1293598_._4_._peg_._2373 or 1293598_._4_._peg_._928) or (1293598_._4_._peg_._2372 or 1293598_._4_._peg_._925) or (1293598_._4_._peg_._2104 or 1293598_._4_._peg_._2375 or 1293598_._4_._peg_._929)

26. D-gluconate transport via proton symport, reversible
   H+ [extracellular] + GLCN [extracellular] <=> H+ [cytosol] + GLCN [cytosol]
   Genes: 1293598_._4_._peg_._1209

27. oligopeptide-transporting ATPase, EC 3.6.3.23, 3.A.1.5.-
   H2O [cytosol] + ATP [cytosol] + Gly-Met [extracellular] => ADP [cytosol] + Phosphate [cytosol] + H+ [cytosol] + Gly-Met [cytosol]
   Genes: (1293598_._4_._peg_._2371 or 1293598_._4_._peg_._926) or (1293598_._4_._peg_._2373 or 1293598_._4_._peg_._928) or (1293598_._4_._peg_._2372 or 1293598_._4_._peg_._925) or (1293598_._4_._peg_._2104 or 1293598_._4_._peg_._2375 or 1293598_._4_._peg_._929)

28. phosphate-transporting ATPase, EC 3.6.3.27, 3.A.1.7.-, 7.3.2.1
   H2O [cytosol] + ATP [cytosol] + Phosphate [extracellular] <=> ADP [cytosol] + 2 Phosphate [cytosol] + H+ [cytosol]
   Genes: (1293598_._4_._peg_._1565 or 1293598_._4_._peg_._792) and (1293598_._4_._peg_._788 or 1293598_._4_._peg_._789) and 1293598_._4_._peg_._790 and 1293598_._4_._peg_._791

29. nonpolar-amino-acid-transporting ATPase, EC 3.6.3.22
   H2O [cytosol] + ATP [cytosol] + L-Methionine [extracellular] => ADP [cytosol] + Phosphate [cytosol] + L-Methionine [cytosol] + H+ [cytosol]
   Genes: (1293598_._4_._peg_._1664 or 1293598_._4_._peg_._1665 or 1293598_._4_._peg_._1670) and 1293598_._4_._peg_._1662

30. cytochrome oxidase bo3 (ubiquinol-8: 2.5 protons)
   0.5 O2 [cytosol] + 2.5 H+ [cytosol] + Ubiquinol-8 [cytosol] => H2O [cytosol] + 2.5 H+ [extracellular] + Ubiquinone-8 [cytosol]
   Genes: 1293598_._4_._peg_._660 and 1293598_._4_._peg_._661

31. Choline ABC transport
   H2O [cytosol] + ATP [cytosol] + Choline sulfate [extracellular] => ADP [cytosol] + Phosphate [cytosol] + H+ [cytosol] + Choline sulfate [cytosol]
   Genes: 1293598_._4_._peg_._607

32. zinc transport via ABC system, EC 3.A.1.15.-, 7.2.2.s
   H2O [cytosol] + ATP [cytosol] + Zn2+ [extracellular] => ADP [cytosol] + Phosphate [cytosol] + Zn2+ [cytosol] + H+ [cytosol]
   Genes: 1293598_._4_._peg_._1207

33. choline transport via ABC system
   H2O [cytosol] + ATP [cytosol] + Choline [extracellular] => ADP [cytosol] + Phosphate [cytosol] + H+ [cytosol] + Choline [cytosol]
   Genes: 1293598_._4_._peg_._607

34. oligopeptide-transporting ATPase, EC 3.6.3.23, 3.A.1.5.-
   H2O [cytosol] + ATP [cytosol] + ala-L-asp-L [extracellular] => ADP [cytosol] + Phosphate [cytosol] + H+ [cytosol] + ala-L-asp-L [cytosol]
   Genes: (1293598_._4_._peg_._2371 or 1293598_._4_._peg_._926) or (1293598_._4_._peg_._2373 or 1293598_._4_._peg_._928) or (1293598_._4_._peg_._2372 or 1293598_._4_._peg_._925) or (1293598_._4_._peg_._2104 or 1293598_._4_._peg_._2375 or 1293598_._4_._peg_._929)

35. Gly-Phe ABC transporters, EC 3.A.1.5.-
   H2O [cytosol] + ATP [cytosol] + Gly-Phe [extracellular] => ADP [cytosol] + Phosphate [cytosol] + H+ [cytosol] + Gly-Phe [cytosol]
   Genes: (1293598_._4_._peg_._2371 or 1293598_._4_._peg_._926) or (1293598_._4_._peg_._2373 or 1293598_._4_._peg_._928) or (1293598_._4_._peg_._2372 or 1293598_._4_._peg_._925) or (1293598_._4_._peg_._2104 or 1293598_._4_._peg_._2375 or 1293598_._4_._peg_._929)

36. D-serine transport via proton symport, EC 2.A.3.1.-
   H+ [extracellular] + D-Serine [extracellular] <=> H+ [cytosol] + D-Serine [cytosol]
   Genes: 1293598_._4_._peg_._1048

37. SERt2, EC 2.A.42.-.-
   L-Serine [extracellular] + H+ [extracellular] <=> L-Serine [cytosol] + H+ [cytosol]
   Genes: 1293598_._4_._peg_._1048

38. D-methionine transport via ABC system, EC 7.4.2.j
   H2O [cytosol] + ATP [cytosol] + D-Methionine [extracellular] => ADP [cytosol] + Phosphate [cytosol] + H+ [cytosol] + D-Methionine [cytosol]
   Genes: (1293598_._4_._peg_._1664 or 1293598_._4_._peg_._1665 or 1293598_._4_._peg_._1670) and 1293598_._4_._peg_._1662

39. Butyro-betaine ABC transport
   H2O [cytosol] + ATP [cytosol] + Butyro-betaine [extracellular] => ADP [cytosol] + Phosphate [cytosol] + H+ [cytosol] + Butyro-betaine [cytosol]
   Genes: (1293598_._4_._peg_._208 or 1293598_._4_._peg_._42) and (1293598_._4_._peg_._209 or 1293598_._4_._peg_._41 or 1293598_._4_._peg_._606) and (1293598_._4_._peg_._210 or 1293598_._4_._peg_._41 or 1293598_._4_._peg_._606)

40. Gly-Cys ABC transporters, EC 3.A.1.5.-
   H2O [cytosol] + ATP [cytosol] + Gly-Cys [extracellular] => ADP [cytosol] + Phosphate [cytosol] + H+ [cytosol] + Gly-Cys [cytosol]
   Genes: (1293598_._4_._peg_._2371 or 1293598_._4_._peg_._926) or (1293598_._4_._peg_._2373 or 1293598_._4_._peg_._928) or (1293598_._4_._peg_._2372 or 1293598_._4_._peg_._925) or (1293598_._4_._peg_._2104 or 1293598_._4_._peg_._2375 or 1293598_._4_._peg_._929)

41. Xanthine ion-coupled transport, EC 2.A.40.-.-
   H+ [extracellular] + XAN [extracellular] <=> H+ [cytosol] + XAN [cytosol]
   Genes: 1293598_._4_._peg_._2119

42. oligopeptide-transporting ATPase, EC 3.6.3.23, 3.A.1.5.-
   H2O [cytosol] + ATP [cytosol] + Gly-Gln [extracellular] => ADP [cytosol] + Phosphate [cytosol] + H+ [cytosol] + Gly-Gln [cytosol]
   Genes: (1293598_._4_._peg_._2371 or 1293598_._4_._peg_._926) or (1293598_._4_._peg_._2373 or 1293598_._4_._peg_._928) or (1293598_._4_._peg_._2372 or 1293598_._4_._peg_._925) or (1293598_._4_._peg_._2104 or 1293598_._4_._peg_._2375 or 1293598_._4_._peg_._929)

43. riboflavin transport in via proton symport
   H+ [extracellular] + Riboflavin [extracellular] <=> H+ [cytosol] + Riboflavin [cytosol]
   Genes: 1293598_._4_._peg_._1483

44. ATP phosphohydrolase (disaccharide-importing), EC 3.6.3.18
   H2O [cytosol] + ATP [cytosol] + Amylotriose [extracellular] => ADP [cytosol] + Phosphate [cytosol] + H+ [cytosol] + Amylotriose [cytosol]
   Genes: 1293598_._4_._peg_._1085

45. D-alanine transport via proton symport, EC 2.A.3.1.-
   H+ [extracellular] + D-Alanine [extracellular] <=> H+ [cytosol] + D-Alanine [cytosol]
   Genes: 1293598_._4_._peg_._1048 or 1293598_._4_._peg_._1048

46. monosaccharide-transporting ATPase, EC 3.6.3.17
   H2O [cytosol] + ATP [cytosol] + Thyminose [extracellular] => ADP [cytosol] + Phosphate [cytosol] + H+ [cytosol] + Thyminose [cytosol]
   Genes: 1293598_._4_._peg_._1764 and 1293598_._4_._peg_._1765 and 1293598_._4_._peg_._1766

47. Maltose-ABC transport, EC 3.6.3.18, 3.6.3.19, 3.A.1.1.-
   H2O [cytosol] + ATP [cytosol] + Maltose [extracellular] => ADP [cytosol] + Phosphate [cytosol] + H+ [cytosol] + Maltose [cytosol]
   Genes: 1293598_._4_._peg_._1085

48. L-lysine reversible transport via proton symport
   L-Lysine [extracellular] + H+ [extracellular] <=> L-Lysine [cytosol] + H+ [cytosol]
   Genes: 1293598_._4_._peg_._1797

49. Glycine betaine transport via ABC system, EC 3.A.1.12.-
   H2O [cytosol] + ATP [cytosol] + BET [extracellular] => ADP [cytosol] + Phosphate [cytosol] + H+ [cytosol] + BET [cytosol]
   Genes: ((1293598_._4_._peg_._208 or 1293598_._4_._peg_._42) and (1293598_._4_._peg_._209 or 1293598_._4_._peg_._41 or 1293598_._4_._peg_._606) and (1293598_._4_._peg_._210 or 1293598_._4_._peg_._41 or 1293598_._4_._peg_._606)) or (1293598_._4_._peg_._208 or 1293598_._4_._peg_._42)

50. Gly-Try ABC transporters, EC 3.A.1.5.-
   H2O [cytosol] + ATP [cytosol] + Gly-Tyr [extracellular] => ADP [cytosol] + Phosphate [cytosol] + H+ [cytosol] + Gly-Tyr [cytosol]
   Genes: (1293598_._4_._peg_._2371 or 1293598_._4_._peg_._926) or (1293598_._4_._peg_._2373 or 1293598_._4_._peg_._928) or (1293598_._4_._peg_._2372 or 1293598_._4_._peg_._925) or (1293598_._4_._peg_._2104 or 1293598_._4_._peg_._2375 or 1293598_._4_._peg_._929)

51. ATP phosphohydrolase (ferric-ion-transporting), EC 3.6.3.30, 7.2.2.e
   H2O [cytosol] + ATP [cytosol] + fe3 [extracellular] => ADP [cytosol] + Phosphate [cytosol] + H+ [cytosol] + fe3 [cytosol]

52. Proton sodium antiport
   H+ [cytosol] + Na+ [extracellular] <=> H+ [extracellular] + Na+ [cytosol]
   Genes: 1293598_._4_._peg_._2058 or (1293598_._4_._peg_._2047 or 1293598_._4_._peg_._2414 or 1293598_._4_._peg_._2469) or (1293598_._4_._peg_._2047 or 1293598_._4_._peg_._2414 or 1293598_._4_._peg_._2469)

53. manganese transport in via proton symport, EC 2.A.55.-.-
   Mn2+ [extracellular] + H+ [extracellular] => Mn2+ [cytosol] + H+ [cytosol]
   Genes: 1293598_._4_._peg_._2303 or 1293598_._4_._peg_._2328 or 1293598_._4_._peg_._84

54. cobalt transport in/out via permease (no H+)
   Co2+ [cytosol] <=> Co2+ [extracellular]
   Genes: 1293598_._4_._peg_._146 or 1293598_._4_._peg_._2327 or 1293598_._4_._peg_._818

55. arsenobetaine transport in via ABC system
   H2O [cytosol] + ATP [cytosol] + ARSENOBETAINE [extracellular] => ADP [cytosol] + Phosphate [cytosol] + H+ [cytosol] + ARSENOBETAINE [cytosol]
   Genes: (1293598_._4_._peg_._208 or 1293598_._4_._peg_._42) and (1293598_._4_._peg_._209 or 1293598_._4_._peg_._41 or 1293598_._4_._peg_._606) and (1293598_._4_._peg_._210 or 1293598_._4_._peg_._41 or 1293598_._4_._peg_._606)

56. L-methionine S-oxide transport via ABC system
   H2O [cytosol] + ATP [cytosol] + L-Methionine S-oxide [extracellular] => ADP [cytosol] + Phosphate [cytosol] + H+ [cytosol] + L-Methionine S-oxide [cytosol]
   Genes: (1293598_._4_._peg_._1664 or 1293598_._4_._peg_._1665 or 1293598_._4_._peg_._1670) and 1293598_._4_._peg_._1662

57. Mercury (Hg+2) ABC transporter
   H2O [cytosol] + ATP [cytosol] + Hg2+ [cytosol] => ADP [cytosol] + Phosphate [cytosol] + H+ [cytosol] + Hg2+ [extracellular]
   Genes: 1293598_._4_._peg_._1021 or 1293598_._4_._peg_._1636 or 1293598_._4_._peg_._472

58. oligopeptide-transporting ATPase, EC 3.6.3.23, 3.A.1.5.-
   H2O [cytosol] + ATP [cytosol] + Ala-Leu [extracellular] => ADP [cytosol] + Phosphate [cytosol] + H+ [cytosol] + Ala-Leu [cytosol]
   Genes: (1293598_._4_._peg_._2371 or 1293598_._4_._peg_._926) or (1293598_._4_._peg_._2373 or 1293598_._4_._peg_._928) or (1293598_._4_._peg_._2372 or 1293598_._4_._peg_._925) or (1293598_._4_._peg_._2104 or 1293598_._4_._peg_._2375 or 1293598_._4_._peg_._929)

59. oligopeptide-transporting ATPase, EC 3.6.3.23
   H2O [cytosol] + ATP [cytosol] + gly-asp-L [extracellular] => ADP [cytosol] + Phosphate [cytosol] + H+ [cytosol] + gly-asp-L [cytosol]
   Genes: (1293598_._4_._peg_._2371 or 1293598_._4_._peg_._926) or (1293598_._4_._peg_._2373 or 1293598_._4_._peg_._928) or (1293598_._4_._peg_._2372 or 1293598_._4_._peg_._925) or (1293598_._4_._peg_._2104 or 1293598_._4_._peg_._2375 or 1293598_._4_._peg_._929)

60. cytochrome oxidase bd (menaquinol-8: 2 protons)
   0.5 O2 [cytosol] + 2 H+ [cytosol] + Menaquinol 8 [cytosol] => H2O [cytosol] + 2 H+ [extracellular] + Menaquinone 8 [cytosol]
   Genes: 1293598_._4_._peg_._660 or 1293598_._4_._peg_._661

61. Hypoxanthine ion-coupled transport
   H+ [extracellular] + HYXN [extracellular] <=> H+ [cytosol] + HYXN [cytosol]
   Genes: 1293598_._4_._peg_._1689

62. Crotono-betaine ABC transport
   H2O [cytosol] + ATP [cytosol] + crotonobetaine [extracellular] => ADP [cytosol] + Phosphate [cytosol] + H+ [cytosol] + crotonobetaine [cytosol]
   Genes: (1293598_._4_._peg_._208 or 1293598_._4_._peg_._42) and (1293598_._4_._peg_._209 or 1293598_._4_._peg_._41 or 1293598_._4_._peg_._606) and (1293598_._4_._peg_._210 or 1293598_._4_._peg_._41 or 1293598_._4_._peg_._606)

63. Dipeptide transport via ABC system (gly-pro-L), EC 3.A.1.5.-
   H2O [cytosol] + ATP [cytosol] + gly-pro-L [extracellular] => ADP [cytosol] + Phosphate [cytosol] + H+ [cytosol] + gly-pro-L [cytosol]
   Genes: (1293598_._4_._peg_._2371 or 1293598_._4_._peg_._926) or (1293598_._4_._peg_._2373 or 1293598_._4_._peg_._928) or (1293598_._4_._peg_._2372 or 1293598_._4_._peg_._925) or (1293598_._4_._peg_._2104 or 1293598_._4_._peg_._2375 or 1293598_._4_._peg_._929)

64. maltohexaose transport via ABC system
   H2O [cytosol] + ATP [cytosol] + Maltohexaose [extracellular] => ADP [cytosol] + Phosphate [cytosol] + H+ [cytosol] + Maltohexaose [cytosol]
   Genes: 1293598_._4_._peg_._1085

65. Gly-Leu ABC transporters, EC 3.A.1.5.-
   H2O [cytosol] + ATP [cytosol] + Gly-Leu [extracellular] => ADP [cytosol] + Phosphate [cytosol] + H+ [cytosol] + Gly-Leu [cytosol]
   Genes: (1293598_._4_._peg_._2371 or 1293598_._4_._peg_._926) or (1293598_._4_._peg_._2373 or 1293598_._4_._peg_._928) or (1293598_._4_._peg_._2372 or 1293598_._4_._peg_._925) or (1293598_._4_._peg_._2104 or 1293598_._4_._peg_._2375 or 1293598_._4_._peg_._929)

66. ABC-type manganese permease complex, EC 3.6.3.35, 3.A.1.15.-, 7.2.2.c
   H2O [cytosol] + ATP [cytosol] + Mn2+ [extracellular] => ADP [cytosol] + Phosphate [cytosol] + Mn2+ [cytosol] + H+ [cytosol]
   Genes: 1293598_._4_._peg_._542 and 1293598_._4_._peg_._543 and 1293598_._4_._peg_._544

67. O2 transport via diffusion
   O2 [extracellular] <=> O2 [cytosol]

68. Dipeptide transport via ABC system (gly-glu)
   H2O [cytosol] + ATP [cytosol] + gly-glu-L [extracellular] => ADP [cytosol] + Phosphate [cytosol] + H+ [cytosol] + gly-glu-L [cytosol]
   Genes: (1293598_._4_._peg_._2371 or 1293598_._4_._peg_._926) or (1293598_._4_._peg_._2373 or 1293598_._4_._peg_._928) or (1293598_._4_._peg_._2372 or 1293598_._4_._peg_._925) or (1293598_._4_._peg_._2104 or 1293598_._4_._peg_._2375 or 1293598_._4_._peg_._929)

69. oligopeptide-transporting ATPase, EC 3.6.3.23, 3.A.1.5.-
   H2O [cytosol] + ATP [cytosol] + Ala-Gln [extracellular] => ADP [cytosol] + Phosphate [cytosol] + H+ [cytosol] + Ala-Gln [cytosol]
   Genes: (1293598_._4_._peg_._2371 or 1293598_._4_._peg_._926) or (1293598_._4_._peg_._2373 or 1293598_._4_._peg_._928) or (1293598_._4_._peg_._2372 or 1293598_._4_._peg_._925) or (1293598_._4_._peg_._2104 or 1293598_._4_._peg_._2375 or 1293598_._4_._peg_._929)

70. Uracil permease, EC 2.A.40.-.-
   H+ [extracellular] + Uracil [extracellular] <=> H+ [cytosol] + Uracil [cytosol]
   Genes: 1293598_._4_._peg_._1434

71. ATP phosphohydrolase (polar-amino-acid-importing), EC 3.6.3.21, 7.4.2.1
   H2O [cytosol] + ATP [cytosol] + L-Glutamine [extracellular] => ADP [cytosol] + Phosphate [cytosol] + L-Glutamine [cytosol] + H+ [cytosol]
   Genes: 1293598_._4_._peg_._500

72. Dipeptide transport via ABC system (met-ala), EC 3.A.1.5.-
   H2O [cytosol] + ATP [cytosol] + met-L-ala-L [extracellular] => ADP [cytosol] + Phosphate [cytosol] + H+ [cytosol] + met-L-ala-L [cytosol]
   Genes: (1293598_._4_._peg_._2371 or 1293598_._4_._peg_._926) or (1293598_._4_._peg_._2373 or 1293598_._4_._peg_._928) or (1293598_._4_._peg_._2372 or 1293598_._4_._peg_._925) or (1293598_._4_._peg_._2104 or 1293598_._4_._peg_._2375 or 1293598_._4_._peg_._929)

73. Dipeptide transport via ABC system (gly-asn), EC 3.A.1.5.-
   H2O [cytosol] + ATP [cytosol] + gly-asn-L [extracellular] => ADP [cytosol] + Phosphate [cytosol] + H+ [cytosol] + gly-asn-L [cytosol]
   Genes: (1293598_._4_._peg_._2371 or 1293598_._4_._peg_._926) or (1293598_._4_._peg_._2373 or 1293598_._4_._peg_._928) or (1293598_._4_._peg_._2372 or 1293598_._4_._peg_._925) or (1293598_._4_._peg_._2104 or 1293598_._4_._peg_._2375 or 1293598_._4_._peg_._929)

74. Potassium uptake, EC 1.A.1.-.-
   K+ [extracellular] <=> K+ [cytosol]
   Genes: 1293598_._4_._peg_._1818

75. oligopeptide-transporting ATPase, EC 3.6.3.23, 3.A.1.5.-
   H2O [cytosol] + ATP [cytosol] + Ala-His [extracellular] => ADP [cytosol] + Phosphate [cytosol] + H+ [cytosol] + Ala-His [cytosol]
   Genes: (1293598_._4_._peg_._2371 or 1293598_._4_._peg_._926) or (1293598_._4_._peg_._2373 or 1293598_._4_._peg_._928) or (1293598_._4_._peg_._2372 or 1293598_._4_._peg_._925) or (1293598_._4_._peg_._2104 or 1293598_._4_._peg_._2375 or 1293598_._4_._peg_._929)

76. CO2 transporter via diffusion
   CO2 [extracellular] <=> CO2 [cytosol]

77. sulfate transport in via proton symport, EC 2.A.53.-.-
   Sulfate [extracellular] + H+ [extracellular] => Sulfate [cytosol] + H+ [cytosol]

78. nonpolar-amino-acid-transporting ATPase, EC 3.6.3.22
   H2O [cytosol] + ATP [cytosol] + L-Isoleucine [extracellular] => ADP [cytosol] + Phosphate [cytosol] + H+ [cytosol] + L-Isoleucine [cytosol]

79. L-tryptophan transport in via proton symport, EC 2.A.3.1.-
   L-Tryptophan [extracellular] + H+ [extracellular] => L-Tryptophan [cytosol] + H+ [cytosol]

80. Heme transport via ABC system
   H2O [cytosol] + ATP [cytosol] + Heme [extracellular] => ADP [cytosol] + Phosphate [cytosol] + Heme [cytosol] + H+ [cytosol]

81. thiamine transport via ABC system, EC 7.6.2.p
   H2O [cytosol] + ATP [cytosol] + Thiamin [extracellular] => ADP [cytosol] + Phosphate [cytosol] + H+ [cytosol] + Thiamin [cytosol]

82. Dephospho-CoA transporter
   2 H+ [extracellular] + Dephospho-CoA [extracellular] => 2 H+ [cytosol] + Dephospho-CoA [cytosol]

83. Octadecanoate transport via proton symport
   H+ [extracellular] + ocdca [extracellular] => H+ [cytosol] + ocdca [cytosol]

84. Menaquinone transport
   Menaquinone 7 [extracellular] => Menaquinone 7 [cytosol]

85. NADP transporter
   NADP [extracellular] => NADP [cytosol]

86. chlorideion transport out via diffusion
   Cl- [extracellular] => Cl- [cytosol]

87. spermidine transport via ABC system, EC 3.6.3.31
   H2O [cytosol] + ATP [cytosol] + Spermidine [extracellular] => ADP [cytosol] + Phosphate [cytosol] + H+ [cytosol] + Spermidine [cytosol]

88. nonpolar-amino-acid-transporting ATPase, EC 3.6.3.22
   H2O [cytosol] + ATP [cytosol] + L-Valine [extracellular] => ADP [cytosol] + Phosphate [cytosol] + H+ [cytosol] + L-Valine [cytosol]

89. ATP phosphohydrolase (polar-amino-acid-importing), EC 3.6.3.21, 3.A.1.3.-
   H2O [cytosol] + ATP [cytosol] + L-Arginine [extracellular] => ADP [cytosol] + Phosphate [cytosol] + L-Arginine [cytosol] + H+ [cytosol]

90. CoA transporter
   CoA [extracellular] => CoA [cytosol]

91. putrescine transport via ABC system, EC 3.6.3.31
   H2O [cytosol] + ATP [cytosol] + Putrescine [extracellular] => ADP [cytosol] + Phosphate [cytosol] + H+ [cytosol] + Putrescine [cytosol]

92. folate transport via proton simport
   H+ [extracellular] + Folate [extracellular] => H+ [cytosol] + Folate [cytosol]

93. calcium transport in/out via proton antiporter, EC 2.A.19.-.-
   Ca2+ [extracellular] + H+ [cytosol] => Ca2+ [cytosol] + H+ [extracellular]

94. Copper transport via ABC system
   H2O [cytosol] + ATP [cytosol] + Cu2+ [extracellular] => ADP [cytosol] + Phosphate [cytosol] + Cu2+ [cytosol] + H+ [cytosol]
   Genes: 1293598_._4_._peg_._1021 or 1293598_._4_._peg_._1636 or 1293598_._4_._peg_._472

95. Copper-transporting ATPase, EC 3.6.3.-, 3.6.3.4, 3.A.3.-.-
   H2O [cytosol] + ATP [cytosol] + Cu2+ [cytosol] => ADP [cytosol] + Phosphate [cytosol] + Cu2+ [extracellular] + H+ [cytosol]
   Genes: 1293598_._4_._peg_._1021 or 1293598_._4_._peg_._1636 or 1293598_._4_._peg_._472

96. Mg2+-importing ATPase, EC 3.6.3.2, 7.2.2.m
   H2O [cytosol] + ATP [cytosol] + Mg [extracellular] => ADP [cytosol] + Phosphate [cytosol] + H+ [cytosol] + Mg [cytosol]

97. magnesium transport in/out via permease (no H+), EC 1.A.35.-.-
   Mg [cytosol] <=> Mg [extracellular]
   Genes: 1293598_._4_._peg_._146 or 1293598_._4_._peg_._2327 or 1293598_._4_._peg_._818

98. monosaccharide-transporting ATPase, EC 3.6.3.17
   H2O [cytosol] + ATP [cytosol] + D-Ribose [extracellular] => ADP [cytosol] + Phosphate [cytosol] + H+ [cytosol] + D-Ribose [cytosol]
   Genes: 1293598_._4_._peg_._1764 and 1293598_._4_._peg_._1765 and 1293598_._4_._peg_._1766

99. D-ribose transport out via ABC system, EC 3.A.1.2.-
   H2O [cytosol] + ATP [cytosol] + D-Ribose [cytosol] => ADP [cytosol] + Phosphate [cytosol] + H+ [cytosol] + D-Ribose [extracellular]
   Genes: 1293598_._4_._peg_._1764 and 1293598_._4_._peg_._1765 and 1293598_._4_._peg_._1766

Genes: 1293598_._4_._peg_._660, 1293598_._4_._peg_._1664, 1293598_._4_._peg_._1665, 1293598_._4_._peg_._1670, 1293598_._4_._peg_._1662, 1293598_._4_._peg_._1021, 1293598_._4_._peg_._1636, 1293598_._4_._peg_._472, 1293598_._4_._peg_._1048, 1293598_._4_._peg_._2371, 1293598_._4_._peg_._926, 1293598_._4_._peg_._2373, 1293598_._4_._peg_._928, 1293598_._4_._peg_._2372, 1293598_._4_._peg_._925, 1293598_._4_._peg_._2104, 1293598_._4_._peg_._2375, 1293598_._4_._peg_._929, 1293598_._4_._peg_._1024, 1293598_._4_._peg_._1510, 1293598_._4_._peg_._467, 1293598_._4_._peg_._2057, 1293598_._4_._peg_._1679, 1293598_._4_._peg_._1681, 1293598_._4_._peg_._1209, 1293598_._4_._peg_._1565, 1293598_._4_._peg_._792, 1293598_._4_._peg_._788, 1293598_._4_._peg_._789, 1293598_._4_._peg_._790, 1293598_._4_._peg_._791, 1293598_._4_._peg_._661, 1293598_._4_._peg_._607, 1293598_._4_._peg_._1207, 1293598_._4_._peg_._1244, 1293598_._4_._peg_._2056, 1293598_._4_._peg_._208, 1293598_._4_._peg_._42, 1293598_._4_._peg_._209, 1293598_._4_._peg_._41, 1293598_._4_._peg_._606, 1293598_._4_._peg_._210, 1293598_._4_._peg_._2119, 1293598_._4_._peg_._1483, 1293598_._4_._peg_._1085, 1293598_._4_._peg_._1708, 1293598_._4_._peg_._1706, 1293598_._4_._peg_._1707, 1293598_._4_._peg_._1764, 1293598_._4_._peg_._1765, 1293598_._4_._peg_._1766, 1293598_._4_._peg_._1797, 1293598_._4_._peg_._2058, 1293598_._4_._peg_._2047, 1293598_._4_._peg_._2414, 1293598_._4_._peg_._2469, 1293598_._4_._peg_._2303, 1293598_._4_._peg_._2328, 1293598_._4_._peg_._84, 1293598_._4_._peg_._146, 1293598_._4_._peg_._2327, 1293598_._4_._peg_._818, 1293598_._4_._peg_._2141, 1293598_._4_._peg_._80, 1293598_._4_._peg_._1689, 1293598_._4_._peg_._542, 1293598_._4_._peg_._543, 1293598_._4_._peg_._544, 1293598_._4_._peg_._1434, 1293598_._4_._peg_._500, 1293598_._4_._peg_._1818, 1293598_._4_._peg_._1773, 1293598_._4_._peg_._2472, 1293598_._4_._peg_._672, 1293598_._4_._peg_._2151, 1293598_._4_._peg_._674, 1293598_._4_._peg_._1870, 1293598_._4_._peg_._673